Glutathione metabolism in Prevotella nigrescens
Subsystem of 28133.90 (emmamglass/PATHGENN), a genome-scale metabolic model of Prevotella nigrescens. It holds 3 reactions and 5 genes.
The model file names no subsystems; reactions are grouped by the subsystem or pathway that their identifiers have in BiGG, VMH, KEGG or MetaCyc, so a group may be only a fragment of its pathway.
The model names genes by KEGG entries, such as pit:PIN17_A0059. These are probably homologs, not this organism's own genes.

1. Cytosol Aminopeptidase (rxn31689_c), EC 3.4.11.1, 3.4.11.2, 3.4.11.23
   R-S-Cysteinylglycine + H2O <-> Glycine + R-S-Alanine  (cytosol)
   Genes: pit:PIN17_A0059 or nco:AAW31_09975 or pit:PIN17_0066

2. L-cysteinylglycine dipeptidase (rxn32991_c), EC 3.4.11.1, 3.4.11.2, 3.4.11.23
   Cys-Gly + H2O <-> Glycine + L-Cysteine  (cytosol)
   Genes: pit:PIN17_A0059 or nco:AAW31_09975 or pit:PIN17_0066

3. GLUTATHIONE PEROXIDASE 6 (rxn33349_c), EC 1.11.1.9
   H2O2 + 2 GSH -> 2 H2O + Oxidized glutathione  (cytosol)
   Genes: pit:PIN17_A0601 or pit:PIN17_A1406

Genes: pit:PIN17_A0059, nco:AAW31_09975, pit:PIN17_0066, pit:PIN17_A0601, pit:PIN17_A1406